inosine-5'-phosphate biosynthesis I in an organism or community that the file does not name
Subsystem of GCA_001729785.1 (dienerlab/2026_strain_course), a genome-scale metabolic model of an organism or community that the file does not name. It holds 9 reactions and 5 genes.

1. N6-(1,2-dicarboxyethyl)AMP AMP-lyase (fumarate-forming) (rxn00800_c0), EC 4.3.2.2
   Adenylosuccinate <-> AMP + Fumarate  (cytosol)
   Genes: CP017183_1_1624
   KEGG R01083; MetaNetX MNXR95493

2. 1-(5'-Phosphoribosyl)-5-amino-4-(N-succinocarboxamide)-imidazole AMP-lyase (rxn03136_c0), EC 4.3.2.2
   SAICAR <-> H+ + Fumarate + AICAR  (cytosol)
   Genes: CP017183_1_1624
   MetaNetX MNXR95494

3. 10-Formyltetrahydrofolate:5'-phosphoribosyl-5-amino-4-imidazolecarboxamide formyltransferase (rxn03137_c0), EC 2.1.2.3
   10-Formyltetrahydrofolate + AICAR <-> Tetrahydrofolate + FAICAR  (cytosol)
   Genes: CP017183_1_259
   KEGG R04560; MetaNetX MNXR95639

4. IMP 1,2-hydrolase (decyclizing) (rxn00832_c0), EC 3.5.4.10
   H2O + IMP <-> FAICAR  (cytosol)
   Genes: CP017183_1_259
   KEGG R01127; MetaNetX MNXR100783

5. 5-amino-1-(5-phospho-D-ribosyl)imidazole:carbon-dioxide ligase (ADP-forming) (rxn05114_c0), EC 6.3.4.18
   ATP + H2CO3 + AIR -> Phosphate + H+ + ADP + 5-phosphoribosyl-5-carboxyaminoimidazole  (cytosol)
   Genes: CP017183_1_1023
   KEGG R07404; MetaNetX MNXR111053

6. 5-carboxyamino-1-(5-phospho-D-ribosyl)imidazole carboxymutase (rxn05115_c0), EC 5.4.99.18
   5-phosphoribosyl-5-carboxyaminoimidazole <-> 5'-Phosphoribosyl-4-carboxy-5-aminoimidazole  (cytosol)
   Genes: CP017183_1_1024
   KEGG R07405; MetaNetX MNXR95645

7. 1-(5-Phosphoribosyl)-5-amino-4-carboxyimidazole:L-aspartate ligase (ADP-forming) (rxn03147_c0), EC 6.3.2.6
   ATP + L-Aspartate + 5'-Phosphoribosyl-4-carboxy-5-aminoimidazole -> Phosphate + H+ + ADP + SAICAR  (cytosol)
   Genes: CP017183_1_3078
   MetaNetX MNXR103158

8. NCAIR synthetase and NCAIR mutase (rxn05229_c0), EC 6.3.4.18
   ATP + H2CO3 + AIR -> Phosphate + H+ + ADP + 5'-Phosphoribosyl-4-carboxy-5-aminoimidazole  (cytosol)
   Genes: CP017183_1_1023

9. phosphoribosylaminoimidazole carboxylase (ATP-dependent) (rxn10053_c0), EC 6.3.4.18
   H2O + CO2 + ATP + AIR -> Phosphate + 2 H+ + ADP + 5'-Phosphoribosyl-4-carboxy-5-aminoimidazole  (cytosol)
   Genes: CP017183_1_1023

Genes: CP017183_1_1624, CP017183_1_259, CP017183_1_3078, CP017183_1_1023, CP017183_1_1024